One subsystem of output_orthofinder_from_IAI1 (PaulineGHG/aucomana), a genome-scale metabolic model of an organism or community that the file does not name: 4 reactions and 6 genes.

- ADP + a reduced thioredoxin → dADP + an oxidized thioredoxin + H2O in the cytosol. ADP reductase, encoded by (LF82_1515) or (LF82_1512) or (LF82_1514) or (LF82_1511).
- dADP + ATP → dATP + ADP in the cytosol. multifunctional nucleoside diphosphate kinase and apyrimidinic endonuclease and 3'-phosphodiesterase, encoded by LF82_1474.
- formate + ATP + H+ → CO2 + dATP + H2O in the cytosol. anaerobic ribonucleoside-triphosphate reductase, encoded by LF82_1513.
- ADP + a reduced NrdH glutaredoxin-like protein → dADP + an oxidized NrdH glutaredoxin-like protein + H2O in the cytosol. ribonucleoside-diphosphate reductase 2, encoded by (LF82_1515) or (LF82_1512) or (LF82_1514) or (LF82_1511).

Genes: LF82_1515, LF82_1512, LF82_1514, LF82_1511, LF82_1474, LF82_1513

Subsystem: adenosine deoxyribonucleotides de novo biosynthesis II